# Biosynthesis of cofactors - Selenomonas timonae
KEGG pathway stim01240
Organism: Selenomonas timonae (Prokaryotes > Bacteria > other Bacillota > Selenomonas)
Genes are placed on KEGG's reference pathway by orthology. The organism may not use every step.
Only part of this genome's gene assignments is listed here.
Class: Pathway map

## Coenzyme A biosynthesis, pantothenate => CoA (module M00120, complete in this genome)
Step 1: Pantothenate => D-4'-Phosphopantothenate. Reaction R03018.
Step 2: D-4'-Phosphopantothenate => (R)-4'-Phosphopantothenoyl-L-cysteine. CTP + D-4'-Phosphopantothenate + L-Cysteine <=> CMP + Diphosphate + (R)-4'-Phosphopantothenoyl-L-cysteine (R04231, EC 6.3.2.5). Catalysed by phosphopantothenoylcysteine decarboxylase / phosphopantothenate---cysteine ligase: coaBC (H1B31_05175).
Step 3: (R)-4'-Phosphopantothenoyl-L-cysteine => Pantetheine 4'-phosphate. (R)-4'-Phosphopantothenoyl-L-cysteine <=> Pantetheine 4'-phosphate + CO2 (R03269, EC 4.1.1.36). Catalysed by phosphopantothenoylcysteine decarboxylase / phosphopantothenate---cysteine ligase: coaBC.
Step 4: Pantetheine 4'-phosphate => Dephospho-CoA. ATP + Pantetheine 4'-phosphate <=> Diphosphate + Dephospho-CoA (R03035, EC 2.7.7.3). Catalysed by pantetheine-phosphate adenylyltransferase: coaD (H1B31_09995).
Step 5: Dephospho-CoA => CoA. Reaction R00130.

## Heme biosynthesis, archaea, siroheme => heme (module M00847, complete in this genome)
Step 1: Siroheme => 12,18-Didecarboxysiroheme. Reaction R12000.
Step 2: 12,18-Didecarboxysiroheme <=> Fe-coproporphyrin III (R12001). Catalysed by Fe-coproporphyrin III synthase: nirJ1 (H1B31_03705).
Step 3: Fe-coproporphyrin III => Heme. Fe-coproporphyrin III + 2 S-Adenosyl-L-methionine <=> Heme + 2 CO2 + 2 5'-Deoxyadenosine + 2 L-Methionine (R12002, EC 1.3.98.6). Catalysed by AdoMet-dependent heme synthase: nirJ2 (H1B31_03710).

## Cobalamin biosynthesis, anaerobic, uroporphyrinogen III => sirohydrochlorin => cobyrinate a,c-diamide (module M00924, partly present)
Step 1: Uroporphyrinogen III => Precorrin 2. 2 S-Adenosyl-L-methionine + Uroporphyrinogen III <=> 2 S-Adenosyl-L-homocysteine + Precorrin 2 (R03194, EC 2.1.1.107). Catalysed by uroporphyrinogen III methyltransferase / synthase: cobA (H1B31_08795).
Step 2: Precorrin 2 => Sirohydrochlorin. Reaction R03947.
Step 3: Sirohydrochlorin => Cobalt-sirohydrochlorin. Reaction R05807.
Step 4: Cobalt-sirohydrochlorin => Cobalt-factor III. Cobalt-sirohydrochlorin + S-Adenosyl-L-methionine <=> Cobalt-factor III + S-Adenosyl-L-homocysteine (R05808, EC 2.1.1.151). Catalysed by precorrin-2/cobalt-factor-2 C20-methyltransferase: cobI (H1B31_03635).
Step 5: Cobalt-factor III => Cobalt-precorrin 4. S-Adenosyl-L-methionine + Cobalt-factor III + Reduced acceptor <=> S-Adenosyl-L-homocysteine + Cobalt-precorrin 4 + Acceptor (R11580, EC 2.1.1.272). Catalysed by precorrin-3B C17-methyltransferase / cobalt-factor III methyltransferase: cobJ (H1B31_09595).
Step 6: Cobalt-precorrin 4 => Cobalt-precorrin 5A. Cobalt-precorrin 4 + S-Adenosyl-L-methionine <=> Cobalt-precorrin 5A + S-Adenosyl-L-homocysteine (R05810, EC 2.1.1.271). Catalysed by precorrin-4/cobalt-precorrin-4 C11-methyltransferase: cobM (H1B31_09605).
Step 7: Cobalt-precorrin 5A => Cobalt-precorrin 5B. Reaction R07772.
Step 8: Cobalt-precorrin 5B => Cobalt-precorrin 6. Cobalt-precorrin 5B + S-Adenosyl-L-methionine <=> Cobalt-precorrin 6 + S-Adenosyl-L-homocysteine (R07773, EC 2.1.1.195). Catalysed by cobalt-precorrin-5B (C1)-methyltransferase: cbiD (H1B31_09620).
Step 9: Cobalt-precorrin 6 => Cobalt-dihydro-precorrin 6. Cobalt-precorrin 6 + NADH + H+ <=> Cobalt-dihydro-precorrin 6 + NAD+ (R05812, EC 1.3.1.106). Catalysed by precorrin-6A/cobalt-precorrin-6A reductase: cobK (H1B31_09590).
Step 10: Cobalt-dihydro-precorrin 6 => Cobalt-precorrin 7. Cobalt-dihydro-precorrin 6 + S-Adenosyl-L-methionine <=> Cobalt-precorrin 7 + S-Adenosyl-L-homocysteine + CO2 (R07774, EC 2.1.1.196). Catalysed by cobalt-precorrin-6B (C15)-methyltransferase: cbiT (H1B31_09610).
Step 11: Cobalt-precorrin 7 => Cobalt-precorrin 8. Cobalt-precorrin 7 + S-Adenosyl-L-methionine <=> Cobalt-precorrin 8 + S-Adenosyl-L-homocysteine (R07775, EC 2.1.1.289). Catalysed by cobalt-precorrin-7 (C5)-methyltransferase: cbiE (H1B31_09615).
Step 12: Cobalt-precorrin 8 => Cobyrinate. Reaction R05814.
Step 13: Cobyrinate => Cob(II)yrinate a,c diamide. Reaction R05815.

## Pimeloyl-ACP biosynthesis, BioC-BioH pathway, malonyl-ACP => pimeloyl-ACP (module M00572, partly present)
Step 1: Malonyl-[acyl-carrier protein] => Malonyl-[acp] methyl ester. Reaction R09543.
Step 2: Malonyl-[acp] methyl ester => 3-Ketoglutaryl-[acp] methyl ester. Malonyl-[acp] methyl ester + Malonyl-[acyl-carrier protein] <=> 3-Ketoglutaryl-[acp] methyl ester + CO2 + Acyl-carrier protein (R10115, EC 2.3.1.179). Catalysed by 3-oxoacyl-[acyl-carrier-protein] synthase II: fabF (H1B31_09935).
Step 3: 3-Ketoglutaryl-[acp] methyl ester => 3-Hydroxyglutaryl-[acp] methyl ester. 3-Ketoglutaryl-[acp] methyl ester + NADPH + H+ <=> 3-Hydroxyglutaryl-[acp] methyl ester + NADP+ (R10116, EC 1.1.1.100). Catalysed by 3-oxoacyl-[acyl-carrier protein] reductase: fabG (H1B31_09950).
Step 4: 3-Hydroxyglutaryl-[acp] methyl ester => Enoylglutaryl-[acp] methyl ester. 3-Hydroxyglutaryl-[acp] methyl ester <=> Enoylglutaryl-[acp] methyl ester + H2O (R10117, EC 4.2.1.59). Catalysed by 3-hydroxyacyl-[acyl-carrier-protein] dehydratase: fabZ (H1B31_04770).
Step 5: Enoylglutaryl-[acp] methyl ester => Glutaryl-[acp] methyl ester. Reaction R10118.
Step 6: Glutaryl-[acp] methyl ester => 3-Ketopimeloyl-[acp] methyl ester. Glutaryl-[acp] methyl ester + Malonyl-[acyl-carrier protein] <=> 3-Ketopimeloyl-[acp] methyl ester + CO2 + Acyl-carrier protein (R10119, EC 2.3.1.179). Catalysed by 3-oxoacyl-[acyl-carrier-protein] synthase II: fabF.
Step 7: 3-Ketopimeloyl-[acp] methyl ester => 3-Hydroxypimeloyl-[acp] methyl ester. 3-Ketopimeloyl-[acp] methyl ester + NADPH + H+ <=> 3-Hydroxypimeloyl-[acp] methyl ester + NADP+ (R10120, EC 1.1.1.100). Catalysed by 3-oxoacyl-[acyl-carrier protein] reductase: fabG.
Step 8: 3-Hydroxypimeloyl-[acp] methyl ester => Enoylpimeloyl-[acp] methyl ester. 3-Hydroxypimeloyl-[acp] methyl ester <=> Enoylpimeloyl-[acp] methyl ester + H2O (R10121, EC 4.2.1.59). Catalysed by 3-hydroxyacyl-[acyl-carrier-protein] dehydratase: fabZ.
Step 9: Enoylpimeloyl-[acp] methyl ester => Pimeloyl-[acyl-carrier protein] methyl ester. Reaction R10122.
Step 10: Pimeloyl-[acyl-carrier protein] methyl ester => Pimeloyl-[acyl-carrier protein]. Reaction R09725.

## Siroheme biosynthesis, glutamyl-tRNA => siroheme (module M00846, partly present)
Step 1: L-Glutamyl-tRNA(Glu) => (S)-4-Amino-5-oxopentanoate. Reaction R04109.
Step 2: (S)-4-Amino-5-oxopentanoate => 5-Aminolevulinate. 5-Aminolevulinate <=> (S)-4-Amino-5-oxopentanoate (R02272, EC 5.4.3.8). Catalysed by glutamate-1-semialdehyde 2,1-aminomutase: hemL (H1B31_08805).
Step 3: 5-Aminolevulinate => Porphobilinogen. 2 5-Aminolevulinate <=> Porphobilinogen + 2 H2O (R00036, EC 4.2.1.24). Catalysed by porphobilinogen synthase: hemB (H1B31_08800).
Step 4: Porphobilinogen => Hydroxymethylbilane. 4 Porphobilinogen + H2O <=> Hydroxymethylbilane + 4 Ammonia (R00084, EC 2.5.1.61). Catalysed by hydroxymethylbilane synthase: hemC (H1B31_08790).
Step 5: Hydroxymethylbilane => Uroporphyrinogen III. Hydroxymethylbilane <=> Uroporphyrinogen III + H2O (R03165, EC 4.2.1.75). Catalysed by uroporphyrinogen III methyltransferase / synthase: cobA.
Step 6: Uroporphyrinogen III => Precorrin 2. Reaction R03194 (cobA), as in step 1 of module M00924.
Step 7: Precorrin 2 => Sirohydrochlorin. Reaction R03947.
Step 8: Sirohydrochlorin => Siroheme. Reaction R02864.

## Biotin biosynthesis, pimeloyl-ACP/CoA => biotin (module M00123, partly present)
Step 1: Pimeloyl-[acyl-carrier protein] => 8-Amino-7-oxononanoate. Reaction R10124.
Step 2: New starting compound: Pimeloyl-CoA => 8-Amino-7-oxononanoate. Reaction R03210.
Step 3: 8-Amino-7-oxononanoate => 7,8-Diaminononanoate. S-Adenosyl-L-methionine + 8-Amino-7-oxononanoate <=> S-Adenosyl-4-methylthio-2-oxobutanoate + 7,8-Diaminononanoate (R03231, EC 2.6.1.62). Catalysed by adenosylmethionine---8-amino-7-oxononanoate aminotransferase: bioA (H1B31_01465).
Step 4: 7,8-Diaminononanoate => Dethiobiotin. ATP + 7,8-Diaminononanoate + CO2 <=> ADP + Orthophosphate + Dethiobiotin (R03182, EC 6.3.3.3). Catalysed by dethiobiotin synthetase: bioD (H1B31_01470).
Step 5: Dethiobiotin => Biotin. Dethiobiotin + Sulfur donor + 2 S-Adenosyl-L-methionine + 2 e- + 2 H+ <=> Biotin + 2 L-Methionine + 2 5'-Deoxyadenosine (R01078, EC 2.8.1.6). Catalysed by biotin synthase: bioB (H1B31_11160).

## Further reactions
Precorrin 2 => Precorrin 3A. S-Adenosyl-L-methionine + Precorrin 2 <=> S-Adenosyl-L-homocysteine + Precorrin 3A + H+ (R03948, EC 2.1.1.130). Catalysed by precorrin-2/cobalt-factor-2 C20-methyltransferase: cobI.
Precorrin 3B => Precorrin 4. S-Adenosyl-L-methionine + Precorrin 3B <=> S-Adenosyl-L-homocysteine + Precorrin 4 (R05180, EC 2.1.1.131). Catalysed by precorrin-3B C17-methyltransferase / cobalt-factor III methyltransferase: cobJ.
Precorrin 4 => Precorrin 5. S-Adenosyl-L-methionine + Precorrin 4 <=> S-Adenosyl-L-homocysteine + Precorrin 5 (R05181, EC 2.1.1.133). Catalysed by precorrin-4/cobalt-precorrin-4 C11-methyltransferase: cobM.
Precorrin 6X => Precorrin 6Y. Precorrin 6Y + NADP+ <=> Precorrin 6X + NADPH + H+ (R05150, EC 1.3.1.54). Catalysed by precorrin-6A/cobalt-precorrin-6A reductase: cobK.
Hydrogenobyrinate a,c diamide => Cob(II)yrinate a,c diamide. Hydrogenobyrinate a,c diamide + Cobalt ion + ATP + H2O <=> Cob(II)yrinate a,c diamide + Orthophosphate + ADP + H+ (R05227, EC 6.6.1.2). Catalysed by cobaltochelatase CobN: cobN (H1B31_06420).
2,5-Diamino-6-(5-phospho-D-ribosylamino)pyrimidin-4(3H)-one => 5-Amino-6-(5'-phosphoribosylamino)uracil. 2,5-Diamino-6-(5-phospho-D-ribosylamino)pyrimidin-4(3H)-one + H2O <=> 5-Amino-6-(5'-phosphoribosylamino)uracil + Ammonia (R03459, EC 3.5.4.26). Catalysed by diaminohydroxyphosphoribosylaminopyrimidine deaminase / 5-amino-6-(5-phosphoribosylamino)uracil reductase: ribD (H1B31_05230).
5-Amino-6-(5'-phosphoribosylamino)uracil => 5-Amino-6-(5'-phospho-D-ribitylamino)uracil. 5-Amino-6-(5'-phospho-D-ribitylamino)uracil + NADP+ <=> 5-Amino-6-(5'-phosphoribosylamino)uracil + NADPH + H+ (R03458, EC 1.1.1.193). Catalysed by diaminohydroxyphosphoribosylaminopyrimidine deaminase / 5-amino-6-(5-phosphoribosylamino)uracil reductase: ribD.
4-Amino-2-methyl-5-(phosphooxymethyl)pyrimidine => 4-Amino-5-hydroxymethyl-2-methylpyrimidine diphosphate. ATP + 4-Amino-2-methyl-5-(phosphooxymethyl)pyrimidine <=> ADP + 4-Amino-5-hydroxymethyl-2-methylpyrimidine diphosphate (R04509, EC 2.7.4.7). Catalysed by hydroxymethylpyrimidine/phosphomethylpyrimidine kinase: thiD (H1B31_01855).
Adenosyl cobyrinate hexaamide => Adenosyl cobinamide. ATP + Adenosyl cobyrinate hexaamide + (R)-1-Aminopropan-2-ol <=> ADP + Orthophosphate + Adenosyl cobinamide (R07302, EC 6.3.1.10). Catalysed by adenosylcobinamide-phosphate synthase: cobD (H1B31_09565).
Adenosyl cobinamide => Adenosyl cobinamide phosphate. Adenosyl cobinamide + ATP <=> Adenosyl cobinamide phosphate + ADP (R05221, EC 2.7.1.156). Catalysed by adenosylcobinamide kinase / adenosylcobinamide-phosphate guanylyltransferase: cobU (H1B31_09575).
Adenosyl cobinamide => Adenosyl cobinamide phosphate. Adenosyl cobinamide + GTP <=> Adenosyl cobinamide phosphate + GDP (R06558, EC 2.7.1.156). Catalysed by adenosylcobinamide kinase / adenosylcobinamide-phosphate guanylyltransferase: cobU.
Adenosyl cobyrinate hexaamide => Adenosyl cobinamide phosphate. Adenosyl cobyrinate hexaamide + D-1-Aminopropan-2-ol O-phosphate + ATP <=> Adenosyl cobinamide phosphate + ADP + Orthophosphate (R06529, EC 6.3.1.10). Catalysed by adenosylcobinamide-phosphate synthase: cobD.
Adenosyl cobinamide phosphate => Adenosine-GDP-cobinamide. Adenosyl cobinamide phosphate + GTP <=> Adenosine-GDP-cobinamide + Diphosphate (R05222, EC 2.7.7.62). Catalysed by adenosylcobinamide kinase / adenosylcobinamide-phosphate guanylyltransferase: cobU.
Adenosine-GDP-cobinamide + alpha-Ribazole => Cobamide coenzyme. Cobamide coenzyme + GMP <=> Adenosine-GDP-cobinamide + alpha-Ribazole (R05223, EC 2.7.8.26). Catalysed by adenosylcobinamide-GDP ribazoletransferase: cobS (H1B31_09560).
Deamino-NAD+ => NAD+. ATP + Deamino-NAD+ + L-Glutamine + H2O <=> AMP + Diphosphate + NAD+ + L-Glutamate (R00257, EC 6.3.5.1). Catalysed by NAD+ synthase (glutamine-hydrolysing): nadE (H1B31_00195).
7,8-Dihydroneopterin => 6-(Hydroxymethyl)-7,8-dihydropterin. 7,8-Dihydroneopterin <=> Glycolaldehyde + 6-(Hydroxymethyl)-7,8-dihydropterin (R03504, EC 4.1.2.25). Catalysed by 7,8-dihydroneopterin aldolase/epimerase/oxygenase: folB (H1B31_06375).
6-(Hydroxymethyl)-7,8-dihydropterin => Dihydropteroate. 6-(Hydroxymethyl)-7,8-dihydropterin + 4-Aminobenzoate <=> Dihydropteroate + H2O (R03066, EC 2.5.1.15). Catalysed by dihydropteroate synthase: folP (H1B31_06370).
6-Hydroxymethyl-7,8-dihydropterin diphosphate => Dihydropteroate. 6-Hydroxymethyl-7,8-dihydropterin diphosphate + 4-Aminobenzoate <=> Diphosphate + Dihydropteroate (R03067, EC 2.5.1.15). Catalysed by dihydropteroate synthase: folP.
D-Glucose 1-phosphate => UDP-glucose. UTP + D-Glucose 1-phosphate <=> Diphosphate + UDP-glucose (R00289, EC 2.7.7.9). Catalysed by UTP--glucose-1-phosphate uridylyltransferase: galU (H1B31_09420).
2-Oxo-3-hydroxy-4-phosphobutanoate <=> O-Phospho-4-hydroxy-L-threonine. O-Phospho-4-hydroxy-L-threonine + 2-Oxoglutarate <=> 2-Oxo-3-hydroxy-4-phosphobutanoate + L-Glutamate (R05085, EC 2.6.1.52). Catalysed by phosphoserine aminotransferase: serC (H1B31_03475).
Thiamine => Thiamin diphosphate. ATP + Thiamine <=> AMP + Thiamin diphosphate (R00619, EC 2.7.6.2). Catalysed by thiamine pyrophosphokinase: H1B31_09810.
L-Glutamine => Carbamoyl phosphate. 2 ATP + L-Glutamine + HCO3- + H2O <=> 2 ADP + Orthophosphate + L-Glutamate + Carbamoyl phosphate (R00575, EC 6.3.5.5). Catalysed by carbamoyl-phosphate synthase large subunit: carB (H1B31_08625); carbamoyl-phosphate synthase small subunit: carA (H1B31_08620).
N-Carbamoyl-L-aspartate => (S)-Dihydroorotate. (S)-Dihydroorotate + H2O <=> N-Carbamoyl-L-aspartate (R01993, EC 3.5.2.3). Catalysed by dihydroorotase: H1B31_08615.
Orotidine 5'-phosphate => UMP. Orotidine 5'-phosphate <=> UMP + CO2 (R00965, EC 4.1.1.23). Catalysed by orotidine-5'-phosphate decarboxylase: pyrF (H1B31_06770).
3-[(1-Carboxyvinyl)oxy]benzoate => 6-Amino-6-deoxyfutalosine. S-Adenosyl-L-methionine + 3-[(1-Carboxyvinyl)oxy]benzoate + H2O <=> 6-Amino-6-deoxyfutalosine + L-Methionine + HCO3- (R10667, EC 2.5.1.120). Catalysed by aminodeoxyfutalosine synthase: mqnE (H1B31_01750), mqnE (H1B31_01785).
Dehypoxanthine futalosine => Cyclic dehypoxanthine futalosine. Dehypoxanthine futalosine + S-Adenosyl-L-methionine <=> Cyclic dehypoxanthine futalosine + 5'-Deoxyadenosine + L-Methionine (R08588, EC 1.21.98.1). Catalysed by cyclic dehypoxanthinyl futalosine synthase: mqnC (H1B31_01745).
GTP => (8S)-3',8-Cyclo-7,8-dihydroguanosine 5'-triphosphate. GTP + S-Adenosyl-L-methionine + Reduced acceptor <=> (8S)-3',8-Cyclo-7,8-dihydroguanosine 5'-triphosphate + 5'-Deoxyadenosine + L-Methionine + Acceptor (R09394, EC 4.1.99.22). Catalysed by GTP 3',8-cyclase: moaA (H1B31_01235).
(8S)-3',8-Cyclo-7,8-dihydroguanosine 5'-triphosphate => Precursor Z. (8S)-3',8-Cyclo-7,8-dihydroguanosine 5'-triphosphate + H2O <=> Precursor Z + Diphosphate (R11372, EC 4.6.1.17). Catalysed by cyclic pyranopterin monophosphate synthase: moaC (H1B31_01250).
8-Amino-7-(carboxyamino)nonanoate => Dethiobiotin. 8-Amino-7-(carboxyamino)nonanoate + ATP <=> Dethiobiotin + ADP + Orthophosphate (R12934, EC 6.3.3.3). Catalysed by dethiobiotin synthetase: bioD.
ADP => ATP. ATP + NDP <=> ADP + Nucleoside triphosphate (R00331, EC 2.7.4.6). Catalysed by nucleoside-diphosphate kinase: ndk (H1B31_04880).
UDP <=> UTP. ATP + UDP <=> ADP + UTP (R00156, EC 2.7.4.6). Catalysed by nucleoside-diphosphate kinase: ndk.
CTP <=> CDP. ATP + CDP <=> ADP + CTP (R00570, EC 2.7.4.6). Catalysed by nucleoside-diphosphate kinase: ndk.
5,10-Methylenetetrahydrofolate <=> 5,10-Methenyltetrahydrofolate. 5,10-Methylenetetrahydrofolate + NADP+ <=> 5,10-Methenyltetrahydrofolate + NADPH (R01220, EC 1.5.1.5). Catalysed by methylenetetrahydrofolate dehydrogenase (NADP+) / methenyltetrahydrofolate cyclohydrolase: folD (H1B31_04465).
5,10-Methenyltetrahydrofolate <=> 10-Formyltetrahydrofolate. 5,10-Methenyltetrahydrofolate + H2O <=> 10-Formyltetrahydrofolate + H+ (R01655, EC 3.5.4.9). Catalysed by methylenetetrahydrofolate dehydrogenase (NADP+) / methenyltetrahydrofolate cyclohydrolase: folD.
7,8-Dihydroneopterin 3'-triphosphate => 6-Pyruvoyltetrahydropterin. 7,8-Dihydroneopterin 3'-triphosphate <=> 6-Pyruvoyltetrahydropterin + Triphosphate (R04286, EC 4.2.3.12). Catalysed by 6-pyruvoyltetrahydropterin/6-carboxytetrahydropterin synthase: queD (H1B31_10490).
4-Amino-5-hydroxymethyl-2-methylpyrimidine => 4-Amino-2-methyl-5-(phosphooxymethyl)pyrimidine. ATP + 4-Amino-5-hydroxymethyl-2-methylpyrimidine <=> ADP + 4-Amino-2-methyl-5-(phosphooxymethyl)pyrimidine (R03471, EC 2.7.1.49). Catalysed by hydroxymethylpyrimidine/phosphomethylpyrimidine kinase: thiD.
5-(2-Hydroxyethyl)-4-methylthiazole => 4-Methyl-5-(2-phosphooxyethyl)thiazole. ATP + 5-(2-Hydroxyethyl)-4-methylthiazole <=> ADP + 4-Methyl-5-(2-phosphooxyethyl)thiazole (R04448, EC 2.7.1.50). Catalysed by hydroxyethylthiazole kinase: thiM (H1B31_01860).

## Other genes on the map
folK (H1B31_06380): 2-amino-4-hydroxy-6-hydroxymethyldihydropteridine diphosphokinase [K00950; EC 2.7.6.3]

## Modules complete in this genome
Adenine ribonucleotide biosynthesis, IMP => ADP,ATP (M00049)
Coenzyme A biosynthesis, pantothenate => CoA (M00120)
Heme biosynthesis, archaea, siroheme => heme (M00847)
